AGORA2 Salmonella enterica subsp houtenae str ATCC BAA 1581: Squalene and cholesterol synthesis
Organism: Salmonella enterica subsp houtenae str ATCC BAA 1581
4 reactions and 6 genes.

1. Diphosphomevalonate Decarboxylase, Cytosol
   (R)-5-Diphosphomevalonate + ATP -> ADP + CO2 + Isopentenyl diphosphate + phosphate  (cytosol)
   Genes: WP_000137631.1
   MetaNetX MNXR68753

2. Isopentenyl-Diphosphate D-Isomerase, EC 5.3.3.2
   Isopentenyl diphosphate <-> Dimethylallyl diphosphate  (cytosol)
   Genes: WP_000133988.1 or SEHO0A_RS20475
   Rhea 23287; KEGG R01123; MetaNetX MNXR100796

3. (2E,6E)-farnesyl-diphosphate diphosphate-lyase(alpha-farnesene-forming)
   Farnesyl diphosphate <-> alpha-Farnesene + Diphosphate  (cytosol)
   Genes: SEHO0A_RS18085 or WP_000918466.1

4. Mevalonate Kinase (ATP) Cytosol
   ATP + (R)-mevalonate -> (R)-5-phosphonatomevalonate(3-) + ADP + H+  (cytosol)
   Genes: WP_001219287.1
   MetaNetX MNXR3507